OptFlux repository model recon2: Androgen and estrogen synthesis and metabolism
Organism: an organism that the file does not name
26 reactions.

- estrone-2,3-semiquinone + 3 O2 + 2 H2O -> 4 proton + 4 superoxide + estrone-2,3-quinone in the cytoplasm. RE1699, no gene assigned.
- Reduced glutathione + estrone-2,3-quinone <-> 2-hydroxyestrone-4-S-glutathione in the cytoplasm. RE2319, no gene assigned.
- Reduced glutathione + estrone-2,3-quinone <-> 2-hydroxyestrone-1-S-glutathione in the cytoplasm. RE1815, no gene assigned.
- proton + O2 + Estradiol c + Nicotinamide adenine dinucleotide phosphate - reduced -> Nicotinamide adenine dinucleotide phosphate + 2-Hydroxyestradiol-17beta + H2O in the cytoplasm. RE3013 (EC 1.14.14.1), no gene assigned.
- 2-Hydroxyestradiol-17beta + S-Adenosyl-L-methionine <-> S-Adenosyl-L-homocysteine + proton + 2-hydroxy-3-methoxy-17beta-estradiol in the cytoplasm. RE1627, no gene assigned.
- 2-Hydroxyestrone + S-Adenosyl-L-methionine <-> 2-hydroxy-3-methoxyestrone + S-Adenosyl-L-homocysteine + proton in the cytoplasm. RE1631, no gene assigned.
- 2-Hydroxyestrone + S-Adenosyl-L-methionine <-> 2-Methoxyestrone + S-Adenosyl-L-homocysteine + proton in the cytoplasm. RE1630 (EC 2.1.1.6), no gene assigned.
- 4-hydroxyestrone + S-Adenosyl-L-methionine <-> S-Adenosyl-L-homocysteine + proton + 4-methoxyestrone in the cytoplasm. RE1629, no gene assigned.
- 4-hydroxy-17beta-estradiol + S-Adenosyl-L-methionine <-> S-Adenosyl-L-homocysteine + proton + 4-methoxy-17beta-estradiol in the cytoplasm. RE1628, no gene assigned.
- 2-Hydroxyestradiol-17beta + S-Adenosyl-L-methionine <-> S-Adenosyl-L-homocysteine + proton + 2-Methoxyestradiol-17beta in the cytoplasm. RE2386 (EC 2.1.1.6), no gene assigned.
- proton + O2 + Estradiol c + Nicotinamide adenine dinucleotide phosphate - reduced -> Nicotinamide adenine dinucleotide phosphate + 4-hydroxy-17beta-estradiol + H2O in the cytoplasm. RE1632, no gene assigned.
- S-adenosyl-L-methionine + 2-Hydroxyestrone <-> proton + S-adenosyl-L-homocysteine + 2-Methoxyestrone in the endoplasmic reticulum. RE1630 (EC 2.1.1.6), no gene assigned.
- Nicotinamide adenine dinucleotide phosphate + 5alpha-androstane-3alpha,17beta-diol <-> proton + 17beta-hydroxy-5alpha-androstan-3-one + Nicotinamide adenine dinucleotide phosphate - reduced in the cytoplasm. RE3108, no gene assigned.
- Nicotinamide adenine dinucleotide + proton + Androst-5-ene-3beta,17beta-diol <-> Nicotinamide adenine dinucleotide - reduced + 17beta-hydroxy-5alpha-androstan-3-one in the cytoplasm. RE3111, no gene assigned.
- Estrone cytosol + proton + O2 + Nicotinamide adenine dinucleotide phosphate - reduced -> Nicotinamide adenine dinucleotide phosphate + H2O + 16alpha-Hydroxyestrone in the cytoplasm. RE2235 (EC 1.14.13.-, 1.14.14.1), no gene assigned.
- 3 O2 + 2 H2O + 17beta-estradiol-3,4-semiquinone -> 4 proton + 4 superoxide + 17beta-estradiol-3,4-quinone in the cytoplasm. RE1702, no gene assigned.
- Reduced glutathione + 17beta-estradiol-3,4-quinone <-> 4-hydroxy-17beta-estradiol-2-S-glutathione in the cytoplasm. RE1816, no gene assigned.
- 3 O2 + 2 H2O + 17beta-estradiol-2,3-semiquinone -> 4 proton + 4 superoxide + 17beta-estradiol-2,3-quinone in the cytoplasm. RE1701, no gene assigned.
- Reduced glutathione + 17beta-estradiol-2,3-quinone <-> 2-hydroxy-17beta-estradiol-1-S-glutathione in the cytoplasm. RE2318, no gene assigned.
- Reduced glutathione + 17beta-estradiol-2,3-quinone <-> 2-hydroxy-17beta-estradiol-4-S-glutathione in the cytoplasm. RE1635, no gene assigned.
- estrone-3,4-semiquinone + 3 O2 + 2 H2O -> 4 proton + 4 superoxide + estrone-3,4-quinone in the cytoplasm. RE1700, no gene assigned.
- Reduced glutathione + estrone-3,4-quinone <-> 4-hydroxyestrone-2-S-glutathione in the cytoplasm. RE1817, no gene assigned.
- Estrone cytosol + proton + NADPH(4-) + dioxygen -> water + NADP+(3-) + 2-Hydroxyestrone in the lysosome. RE1587 (EC 1.14.14.1), no gene assigned.
- Estrone cytosol + proton + O2 + Nicotinamide adenine dinucleotide phosphate - reduced -> Nicotinamide adenine dinucleotide phosphate + 2-Hydroxyestrone + H2O in the cytoplasm. RE1587 (EC 1.14.14.1), no gene assigned.
- Estrone cytosol + proton + O2 + Nicotinamide adenine dinucleotide phosphate - reduced -> Nicotinamide adenine dinucleotide phosphate + 4-hydroxyestrone + H2O in the cytoplasm. RE1582, no gene assigned.
- Estrone cytosol + proton + NADPH(4-) + dioxygen -> water + NADP+(3-) + 4-hydroxyestrone in the lysosome. RE1582, no gene assigned.